One subsystem of The Consensus Genome-Scale Metabolic Model of Yeast (saranicolesousa/S4WC), a genome-scale metabolic model of Saccharomyces cerevisiae S288C: 133 reactions and 37 genes.

1. 3-hexaprenyl-4,5-dihydroxybenzoate transport
   3-hexaprenyl-4,5-dihydroxybenzoic acid [cytoplasm] <=> 3-hexaprenyl-4,5-dihydroxybenzoic acid [mitochondrion]
   Evidence: PMID 11583838

2. ADP/ATP transporter
   ADP [cytoplasm] + ATP [mitochondrion] <=> ADP [mitochondrion] + ATP [cytoplasm]
   Genes: PET9 or AAC3 or AAC1
   Evidence: PMID 22672422, 7003152, 14998997

3. aspartate-glutamate transporter
   L-aspartate [mitochondrion] + L-glutamate [cytoplasm] => L-aspartate [cytoplasm] + L-glutamate [mitochondrion]
   Genes: AGC1
   Evidence: PMID 14622413

4. carnithine-acetylcarnithine carrier
   (R)-carnitine [mitochondrion] + O-acetylcarnitine [cytoplasm] => (R)-carnitine [cytoplasm] + O-acetylcarnitine [mitochondrion]
   Genes: CRC1

5. coenzyme A transport
   coenzyme A [cytoplasm] => coenzyme A [mitochondrion]
   Genes: LEU5
   Evidence: PMID 11158296

6. CTP transport
   CMP [mitochondrion] + CTP [cytoplasm] + H+ [cytoplasm] => CMP [cytoplasm] + CTP [mitochondrion] + H+ [mitochondrion]
   Genes: RIM2
   Evidence: PMID 16844075

7. CTP/CMP antiport
   CMP [mitochondrion] + CTP [cytoplasm] + 2 H+ [cytoplasm] => CMP [cytoplasm] + CTP [mitochondrion] + 2 H+ [mitochondrion]
   Genes: RIM2
   Evidence: PMID 16194150

8. D-lactate transport
   (R)-lactate [cytoplasm] + H+ [cytoplasm] => (R)-lactate [mitochondrion] + H+ [mitochondrion]
   Evidence: PMID 14871487

9. D-lactate/pyruvate antiport
   (R)-lactate [cytoplasm] + pyruvate [mitochondrion] <=> (R)-lactate [mitochondrion] + pyruvate [cytoplasm]
   Evidence: PMID 14871487

10. pyruvate transport
   H+ [cytoplasm] + pyruvate [cytoplasm] => H+ [mitochondrion] + pyruvate [mitochondrion]
   Genes: (MPC1 and MPC3) or (MPC1 and MPC2)
   Evidence: PMID 22628558

11. fadH2 transport
   FADH2 [mitochondrion] => FADH2 [cytoplasm]
   Genes: FLX1
   Evidence: PMID 8631763

12. GTP/GDP translocase
   GDP [mitochondrion] + GTP [cytoplasm] + H+ [cytoplasm] => GDP [cytoplasm] + GTP [mitochondrion] + H+ [mitochondrion]
   Genes: GGC1
   Evidence: PMID 14998997

13. iron (II) transport
   iron(2+) [cytoplasm] => iron(2+) [mitochondrion]
   Genes: MRS3 or MRS4
   Evidence: PMID 9660806

14. isopentenyl diphosphate transport
   isopentenyl diphosphate [cytoplasm] <=> isopentenyl diphosphate [mitochondrion]
   Evidence: PMID 11583838

15. L-glutamate transport
   L-glutamate [cytoplasm] => L-glutamate [mitochondrion]
   Genes: AGC1
   Evidence: PMID 14622413

16. L-lactate transport
   (S)-lactate [cytoplasm] <=> (S)-lactate [mitochondrion]
   Genes: JEN1
   Evidence: PMID 17761666

17. NAD transport
   NAD [cytoplasm] => NAD [mitochondrion]
   Genes: YEA6 or YIA6
   Evidence: PMID 16291748, 9169870

18. NAD transport
   dAMP [mitochondrion] + NAD [cytoplasm] => dAMP [cytoplasm] + NAD [mitochondrion]
   Genes: YIA6
   Evidence: PMID 16291748

19. NAD transport
   AMP [mitochondrion] + NAD [cytoplasm] => AMP [cytoplasm] + NAD [mitochondrion]
   Genes: YIA6
   Evidence: PMID 16291748

20. NAD transport
   dGMP [mitochondrion] + NAD [cytoplasm] => dGMP [cytoplasm] + NAD [mitochondrion]
   Genes: YIA6
   Evidence: PMID 16291748

21. ornithine transport
   H+ [cytoplasm] + ornithine [mitochondrion] => H+ [mitochondrion] + ornithine [cytoplasm]
   Genes: ORT1
   Evidence: PMID 10428783

22. oxaloacetate transport
   H+ [cytoplasm] + oxaloacetate [cytoplasm] => H+ [mitochondrion] + oxaloacetate [mitochondrion]
   Genes: OAC1

23. oxaloacetate/sulphate antiport, mitochondrial
   oxaloacetate [cytoplasm] + sulphate [mitochondrion] <=> oxaloacetate [mitochondrion] + sulphate [cytoplasm]
   Genes: OAC1

24. malate/sulphate antiport, mitochondrial
   (S)-malate [cytoplasm] + sulphate [mitochondrion] <=> (S)-malate [mitochondrion] + sulphate [cytoplasm]
   Genes: OAC1

25. citrate transport
   (S)-malate [mitochondrion] + citrate [cytoplasm] <=> (S)-malate [cytoplasm] + citrate [mitochondrion]
   Genes: CTP1

26. malate transport
   (S)-malate [cytoplasm] + phosphate [mitochondrion] => (S)-malate [mitochondrion] + phosphate [cytoplasm]
   Genes: DIC1

27. oxoglutarate/malate exchange
   (S)-malate [cytoplasm] + 2-oxoglutarate [mitochondrion] => (S)-malate [mitochondrion] + 2-oxoglutarate [cytoplasm]
   Genes: ODC2 or ODC1
   Evidence: PMID 16844075

28. 2-oxoadipate and 2-oxoglutarate transport
   2-oxoadipic acid [mitochondrion] + 2-oxoglutarate [cytoplasm] <=> 2-oxoadipic acid [cytoplasm] + 2-oxoglutarate [mitochondrion]
   Genes: ODC2 or ODC1
   Evidence: PMID 16844075, 11013234

29. AKG transporter, mitochonrial
   2-oxoglutarate [cytoplasm] + citrate [mitochondrion] <=> 2-oxoglutarate [mitochondrion] + citrate [cytoplasm]
   Genes: YHM2
   Evidence: PMID 20371607

30. citrate transport
   citrate [cytoplasm] + phosphoenolpyruvate [mitochondrion] <=> citrate [mitochondrion] + phosphoenolpyruvate [cytoplasm]
   Genes: CTP1

31. citrate transport
   citrate [cytoplasm] + isocitrate [mitochondrion] <=> citrate [mitochondrion] + isocitrate [cytoplasm]
   Genes: CTP1

32. pentaprenyl diphosphate transport
   pentaprenyl diphosphate [cytoplasm] <=> pentaprenyl diphosphate [mitochondrion]
   Evidence: PMID 11583838

33. phosphate transport
   H+ [cytoplasm] + phosphate [cytoplasm] => H+ [mitochondrion] + phosphate [mitochondrion]
   Genes: PIC2 or MIR1

34. S-adenosyl-L-methionine transport
   S-adenosyl-L-methionine [cytoplasm] <=> S-adenosyl-L-methionine [mitochondrion]
   Genes: PET8
   Evidence: PMID 14609944

35. succinate transport
   phosphate [mitochondrion] + succinate [cytoplasm] => phosphate [cytoplasm] + succinate [mitochondrion]
   Genes: DIC1

36. succinate-fumarate transport
   fumarate [mitochondrion] + succinate [cytoplasm] => fumarate [cytoplasm] + succinate [mitochondrion]
   Genes: SFC1
   Evidence: PMID 9395087

37. thiamine diphosphate transport
   TDP [cytoplasm] => TDP [mitochondrion]
   Genes: TPC1
   Evidence: PMID 12411483

38. UTP transport
   FMN [mitochondrion] + H+ [cytoplasm] + UMP [mitochondrion] + UTP [cytoplasm] => FMN [cytoplasm] + H+ [mitochondrion] + UMP [cytoplasm] + UTP [mitochondrion]
   Genes: RIM2
   Evidence: PMID 16844075

39. UTP/UMP antiport
   2 H+ [cytoplasm] + UMP [mitochondrion] + UTP [cytoplasm] => 2 H+ [mitochondrion] + UMP [cytoplasm] + UTP [mitochondrion]
   Genes: RIM2
   Evidence: PMID 16194150

40. 2-dehydro-3-deoxy-D-arabino-heptonate7-phohsphate transport
   7-phospho-2-dehydro-3-deoxy-D-arabino-heptonic acid [cytoplasm] <=> 7-phospho-2-dehydro-3-deoxy-D-arabino-heptonic acid [mitochondrion]

41. 2-dehydropantoate transport
   2-dehydropantoate [cytoplasm] <=> 2-dehydropantoate [mitochondrion]

42. 2-isopropylmalate transport
   2-isopropylmalate [cytoplasm] <=> 2-isopropylmalate [mitochondrion]
   Genes: OAC1

43. 2-methyl-1-butanol transport
   2-methylbutanol [cytoplasm] <=> 2-methylbutanol [mitochondrion]

44. 2-methylbutanal transport
   2-methylbutanal [cytoplasm] <=> 2-methylbutanal [mitochondrion]

45. 2-methylpropanal transport
   isobutyraldehyde [cytoplasm] <=> isobutyraldehyde [mitochondrion]

46. 2-oxobutanoate transporter
   2-oxobutanoate [cytoplasm] <=> 2-oxobutanoate [mitochondrion]
   Genes: AQR1 or JEN1

47. 2-phenylethanol transport
   2-phenylethanol [mitochondrion] <=> 2-phenylethanol [cytoplasm]

48. 3-carboxy-4-methyl-2-oxopentanoate transport
   (2S)-2-isopropyl-3-oxosuccinate [cytoplasm] <=> (2S)-2-isopropyl-3-oxosuccinate [mitochondrion]

49. 3-methyl-2-oxopentanoate transport
   (S)-3-methyl-2-oxopentanoate [cytoplasm] <=> (S)-3-methyl-2-oxopentanoate [mitochondrion]

50. 3-methylbutanal transport
   3-methylbutanal [cytoplasm] <=> 3-methylbutanal [mitochondrion]
   Note: MetaNetX ID curated (PR #220)

51. 3-octaprenyl-4-hydroxybenzoate transport
   3-hexaprenyl-4-hydroxybenzoic acid [cytoplasm] <=> 3-hexaprenyl-4-hydroxybenzoic acid [mitochondrion]

52. 4-aminobenzoate transport
   4-aminobenzoate [cytoplasm] <=> 4-aminobenzoate [mitochondrion]

53. 4-aminobutanal transport
   4-aminobutanal [cytoplasm] <=> 4-aminobutanal [mitochondrion]

54. 4-aminobutyrate transport
   gamma-aminobutyrate [cytoplasm] <=> gamma-aminobutyrate [mitochondrion]

55. 4-hydroxy-2-oxoglutarate transport
   4-hydroxy-2-oxoglutarate [cytoplasm] <=> 4-hydroxy-2-oxoglutarate [mitochondrion]

56. 4-hydroxybenzoate transport
   4-hydroxybenzoate [cytoplasm] <=> 4-hydroxybenzoate [mitochondrion]

57. 5-aminolevulinate transport
   5-aminolevulinate [cytoplasm] <=> 5-aminolevulinate [mitochondrion]

58. acetaldehyde transport
   acetaldehyde [mitochondrion] <=> acetaldehyde [cytoplasm]

59. adenine transport
   adenine [cytoplasm] <=> adenine [mitochondrion]

60. adenosine 3',5'-bisphosphate transport
   adenosine 3',5'-bismonophosphate [cytoplasm] <=> adenosine 3',5'-bismonophosphate [mitochondrion]
   Genes: MRX21

61. arginine transport
   H+ [cytoplasm] + L-arginine [cytoplasm] => H+ [mitochondrion] + L-arginine [mitochondrion]
   Genes: RTC2
   Evidence: PMID 9874237

62. asparagine transport
   L-asparagine [cytoplasm] => L-asparagine [mitochondrion]
   Genes: GNP1

63. CO2 transport
   carbon dioxide [cytoplasm] <=> carbon dioxide [mitochondrion]

64. D-erythrose 4-phosphate transport
   D-erythrose 4-phosphate [cytoplasm] <=> D-erythrose 4-phosphate [mitochondrion]

65. dhnpt transport
   7,8-dihydroneopterin [cytoplasm] <=> 7,8-dihydroneopterin [mitochondrion]

66. dihydrofolate transport
   dihydrofolic acid [cytoplasm] <=> dihydrofolic acid [mitochondrion]

67. dihydropteroate transport
   7,8-dihydropteroate [cytoplasm] <=> 7,8-dihydropteroate [mitochondrion]
   Note: MetaNetX ID curated (PR #220)

68. dihydroxyacetone phosphate transport
   dihydroxyacetone phosphate [mitochondrion] <=> dihydroxyacetone phosphate [cytoplasm]
   Evidence: PMID 22672422

69. ethanol transport, mitochondrial
   ethanol [cytoplasm] <=> ethanol [mitochondrion]

70. farnesyl diphosphate transport
   farnesyl diphosphate [cytoplasm] <=> farnesyl diphosphate [mitochondrion]

71. formate transport
   formate [mitochondrion] => formate [cytoplasm]

72. glycerol-3-phosphate shuttle
   glycerol 3-phosphate [cytoplasm] <=> glycerol 3-phosphate [mitochondrion]
   Evidence: PMID 22672422

73. glycine transport
   L-glycine [cytoplasm] <=> L-glycine [mitochondrion]
   Genes: YMC1

74. glycoaldehyde transport
   glycolaldehyde [cytoplasm] <=> glycolaldehyde [mitochondrion]

75. guanine transport
   guanine [cytoplasm] <=> guanine [mitochondrion]

76. guanosine transport
   guanosine [cytoplasm] => guanosine [mitochondrion]

77. L-histidine transport, mitochondrial
   L-histidine [cytoplasm] => L-histidine [mitochondrion]
   Genes: RTC2

78. hydroxymethylglutaryl-CoA transport
   3-hydroxy-3-methylglutaryl-CoA [cytoplasm] <=> 3-hydroxy-3-methylglutaryl-CoA [mitochondrion]

79. indole-3-acetaldehyde transport
   indol-3-ylacetaldehyde [cytoplasm] <=> indol-3-ylacetaldehyde [mitochondrion]

80. indole-3-acetate transport
   indole-3-acetate [cytoplasm] <=> indole-3-acetate [mitochondrion]

81. isoamyl alcohol transport
   isoamylol [cytoplasm] <=> isoamylol [mitochondrion]

82. isobutyl alcohol transport
   isobutanol [cytoplasm] <=> isobutanol [mitochondrion]

83. L-alanine transport
   L-alanine [mitochondrion] => L-alanine [cytoplasm]

84. L-carnitine transport
   (R)-carnitine [mitochondrion] => (R)-carnitine [cytoplasm]
   Genes: CRC1

85. L-erythro-4-hydroxyglutamate transport
   erythro-4-hydroxy-L-glutamic acid [cytoplasm] <=> erythro-4-hydroxy-L-glutamic acid [mitochondrion]

86. L-isoleucine transport
   L-isoleucine [mitochondrion] => L-isoleucine [cytoplasm]

87. L-proline transport
   L-proline [cytoplasm] <=> L-proline [mitochondrion]

88. lysine transport
   L-lysine [cytoplasm] => L-lysine [mitochondrion]
   Genes: RTC2

89. methionine transport
   L-methionine [mitochondrion] => L-methionine [cytoplasm]
   Genes: GNP1

90. NH3 transport
   ammonium [cytoplasm] <=> ammonium [mitochondrion]

91. O-acetylcarnintine transport into mitochondria
   O-acetylcarnitine [cytoplasm] => O-acetylcarnitine [mitochondrion]
   Genes: CRC1

92. O2 transport
   oxygen [cytoplasm] <=> oxygen [mitochondrion]

93. panthetheine 4'-phosphate transport
   pantetheine 4'-phosphate [cytoplasm] <=> pantetheine 4'-phosphate [mitochondrion]

94. phenylacetaldehyde transport
   phenylacetaldehyde [cytoplasm] <=> phenylacetaldehyde [mitochondrion]

95. phenylalanine transport
   L-phenylalanine [cytoplasm] => L-phenylalanine [mitochondrion]

96. protoporphyrinogen IX transport
   protoporphyrinogen [cytoplasm] <=> protoporphyrinogen [mitochondrion]

97. PRPP transport
   PRPP [cytoplasm] <=> PRPP [mitochondrion]

98. pyrophosphate transport
   diphosphate [cytoplasm] <=> diphosphate [mitochondrion]

99. quinolinate transport
   quinolinate [cytoplasm] <=> quinolinate [mitochondrion]

100. riboflavin transport
   riboflavin [cytoplasm] => riboflavin [mitochondrion]

101. S-adenosyl-L-homocysteine transport
   S-adenosyl-L-homocysteine [cytoplasm] <=> S-adenosyl-L-homocysteine [mitochondrion]

102. serine transport
   L-serine [cytoplasm] <=> L-serine [mitochondrion]
   Genes: GNP1

103. threonine transport
   L-threonine [cytoplasm] => L-threonine [mitochondrion]
   Genes: GNP1

104. tryptophan transport
   L-tryptophan [cytoplasm] => L-tryptophan [mitochondrion]

105. tryptophol transport
   tryptophol [cytoplasm] <=> tryptophol [mitochondrion]

106. tyrosine transport
   L-tyrosine [cytoplasm] => L-tyrosine [mitochondrion]

107. valine transport
   L-valine [cytoplasm] <=> L-valine [mitochondrion]

108. water diffusion
   H2O [cytoplasm] <=> H2O [mitochondrion]

109. proton leak
   H+ [cytoplasm] => H+ [mitochondrion]
   Evidence: PMID 22672422

110. heme a transport
   heme a [mitochondrion] <=> heme a [cytoplasm]

111. Magnesium transporter MRS2, mitochondrial (RNA-splicing protein MRS2)
   Mg(2+) [cytoplasm] <=> Mg(2+) [mitochondrion]
   Genes: MRS2 or MFM1
   Note: added after new annotation (PR #142)

112. Iron-sulfur clusters transporter ATM1, mitochondrial
   ATP [mitochondrion] + H2O [mitochondrion] + porphyrin [mitochondrion] <=> ADP [mitochondrion] + H+ [mitochondrion] + phosphate [mitochondrion] + porphyrin [cytoplasm]
   Genes: ATM1
   Note: added after new annotation (PR #142)

113. N-acetyl-L-glutamate transport
   N-acetyl-L-glutamate [cytoplasm] <=> N-acetyl-L-glutamate [mitochondrion]
   Note: added after the Biolog update (PR #149); N-acetyl-L-glutamate_N Source

114. nicotinate transport
   H+ [cytoplasm] + nicotinate [cytoplasm] <=> H+ [mitochondrion] + nicotinate [mitochondrion]
   Note: added after Gapfilling (PR #185); seed:rxn12806; unknown transporter

115. propionyl-CoA transport
   ATP [cytoplasm] + H2O [cytoplasm] + propionyl-CoA [cytoplasm] => ADP [mitochondrion] + H+ [mitochondrion] + phosphate [mitochondrion] + propionyl-CoA [mitochondrion]
   Note: added after Gapfilling (PR #185); unknown transporter

116. oleate transport
   oleate [cytoplasm] <=> oleate [mitochondrion]
   Note: added after Gapfilling (PR #185); rhea:33655; unknown transporter

117. L-glutamine transport
   L-glutamine [cytoplasm] <=> L-glutamine [mitochondrion]
   Note: added after Gapfilling (PR #185); seed:rxn08625; unknown transporter

118. O-acetyl-L-serine transport
   O-acetyl-L-serine [cytoplasm] <=> O-acetyl-L-serine [mitochondrion]
   Note: added after Gapfilling (PR #185); rhea:29659;unknown transporter

119. hydrogen sulfide transport
   hydrogen sulfide [cytoplasm] <=> hydrogen sulfide [mitochondrion]
   Note: added after Gapfilling (PR #185); seed:rxn08689; unknown transporter

120. L-cysteinylglycine transport
   H+ [cytoplasm] + L-cysteinylglycine [cytoplasm] <=> H+ [mitochondrion] + L-cysteinylglycine [mitochondrion]
   Note: added after Gapfilling (PR #185); seed:rxn05529; unknown transporter

121. thiosulfate transport
   thiosulfate [cytoplasm] <=> thiosulfate [mitochondrion]
   Note: added after Gapfilling (PR #185); rhea:32807; unknown transporter

122. sulphite transport
   sulphite [cytoplasm] <=> sulphite [mitochondrion]
   Note: added after Gapfilling (PR #185); seed:rxn09260; unknown transporter

123. ethyl hexanoate transport, mitochondrial
   ethyl hexanoate [mitochondrion] <=> ethyl hexanoate [cytoplasm]
   Note: added for FA ester pathways (PR #190)

124. ethyl octanoate transport, mitochondrial
   ethyl octanoate [mitochondrion] <=> ethyl octanoate [cytoplasm]
   Note: added for FA ester pathways (PR #190)

125. ethyl butanoate transport, mitochondrial
   ethyl butanoate [mitochondrion] <=> ethyl butanoate [cytoplasm]
   Note: added for FA ester pathways (PR #190)

126. hexyl acetate transport, mitochondrial
   hexyl acetate [mitochondrion] => hexyl acetate [cytoplasm]
   Note: added for FA ester pathways (PR #190)

127. ethyl decanoate transport, mitochondrial
   ethyl decanoate [mitochondrion] => ethyl decanoate [cytoplasm]
   Note: added for FA ester pathways (PR #190)

128. ethyl acetate transport, mitochondrial
   ethyl acetate [mitochondrion] => ethyl acetate [cytoplasm]
   Note: added for FA ester pathways (PR #190)

129. 1-propyl alcohol transport, mitochondrial
   propanol [mitochondrion] <=> propanol [cytoplasm]
   Note: added for FA ester pathways (PR #190)

130. methionol transport, mitochondrial
   methionol [mitochondrion] <=> methionol [cytoplasm]
   Note: added for FA ester pathways (PR #190)

131. tyrosol transport, mitochondrial
   tyrosol [mitochondrion] <=> tyrosol [cytoplasm]
   Note: added for FA ester pathways (PR #190)

132. ethyl propionate transport, mitochondrial
   ethyl propionate [mitochondrion] <=> ethyl propionate [cytoplasm]
   Note: added for FA ester pathways (PR #190)

133. polyphosphate transport, c-m
   H+ [cytoplasm] + polyphosphate [cytoplasm] <=> H+ [mitochondrion] + polyphosphate [mitochondrion]
   Note: Volatile esters and polyphosphate curation (PR #337)

Genes: ODC2, ODC1, PET9, AAC3, AAC1, YHM2, AGC1, CRC1, CTP1, LEU5, RIM2, FLX1, GGC1, MRS3, MRS4, JEN1, DIC1, YEA6, YIA6, ORT1, OAC1, PIC2, MIR1, PET8, SFC1, TPC1, AQR1, MRX21, RTC2, GNP1, YMC1, MPC1, MPC3, MPC2, MRS2, MFM1, ATM1

Subsystem: Transport [c, m]